Generated by homology with MetaCyc database (JunGeng/Microbiota-D3), a genome-scale metabolic model of Intestinibacter bartlettii DSM 16795: subsystems with one or two reactions (part 2 of 4)

TCA cycle VIII (helicobacter)
1. fumarase;fumarate hydratase;fumarase C;fumarase A;fumarase B, EC 4.2.1.2
   (S)-malate ⇌ fumarate + H2O  (system)
   Genes: NQ514_RS12020 [WP_007286156.1]
2. 2-oxoglutarate synthase;2-oxoglutarate:acceptor oxidoreductase;2-oxoglutarate:ferredoxin oxidoreductase, EC 1.2.7.3
   2-oxoglutarate + CoA + 2 Oxidized-ferredoxins ⇌ CO2 + H+ + 2 Reduced-ferredoxins + succinyl-CoA  (system)
   Genes: NQ514_RS12735 [WP_007286290.1] or vorB [WP_007286291.1]

anaerobic energy metabolism (invertebrates, mitochondrial)
1. fumarase;fumarate hydratase;fumarase C;fumarase A;fumarase B, EC 4.2.1.2
   (S)-malate ⇌ fumarate + H2O  (system)
   Genes: NQ514_RS12020 [WP_007286156.1]
2. pyruvate dehydrogenase
   CoA + NAD+ + pyruvate → acetyl-CoA + CO2 + NADH  (system)
   Genes: lpdA [WP_007286363.1]

pyruvate fermentation to propanoate I
1. fumarase;fumarate hydratase;fumarase C;fumarase A;fumarase B, EC 4.2.1.2
   (S)-malate ⇌ fumarate + H2O  (system)
   Genes: NQ514_RS12020 [WP_007286156.1]

superpathway of glyoxylate cycle and fatty acid degradation
1. fumarase;fumarate hydratase;fumarase C;fumarase A;fumarase B, EC 4.2.1.2
   (S)-malate ⇌ fumarate + H2O  (system)
   Genes: NQ514_RS12020 [WP_007286156.1]

D-serine degradation
1. 2-iminopropanoate deaminase, EC 3.5.99.10
   2-iminopropanoate + H2O → ammonium + pyruvate  (system)
   Genes: NQ514_RS10590 [WP_007287851.1]

L-cysteine degradation II
1. 2-iminopropanoate deaminase, EC 3.5.99.10
   2-iminopropanoate + H2O → ammonium + pyruvate  (system)
   Genes: NQ514_RS10590 [WP_007287851.1]

L-serine degradation
1. 2-iminopropanoate deaminase, EC 3.5.99.10
   2-iminopropanoate + H2O → ammonium + pyruvate  (system)
   Genes: NQ514_RS10590 [WP_007287851.1]

L-tryptophan degradation II (via pyruvate)
1. 2-iminopropanoate deaminase, EC 3.5.99.10
   2-iminopropanoate + H2O → ammonium + pyruvate  (system)
   Genes: NQ514_RS10590 [WP_007287851.1]

felinine and 3-methyl-3-sulfanylbutan-1-ol biosynthesis
1. 2-iminopropanoate deaminase, EC 3.5.99.10
   2-iminopropanoate + H2O → ammonium + pyruvate  (system)
   Genes: NQ514_RS10590 [WP_007287851.1]

glutathione-mediated detoxification I
1. 2-iminopropanoate deaminase, EC 3.5.99.10
   2-iminopropanoate + H2O → ammonium + pyruvate  (system)
   Genes: NQ514_RS10590 [WP_007287851.1]

L-cysteine biosynthesis III (from L-homocysteine)
1. 2-iminobutanoate deaminase, EC 3.5.99.10
   2-iminobutanoate + H+ + H2O → 2-oxobutanoate + ammonium  (system)
   Genes: NQ514_RS10590 [WP_007287851.1]

L-methionine degradation II
1. 2-iminobutanoate deaminase, EC 3.5.99.10
   2-iminobutanoate + H+ + H2O → 2-oxobutanoate + ammonium  (system)
   Genes: NQ514_RS10590 [WP_007287851.1]
2. methionine gamma-lyase
   L-methionine → (2Z)-2-aminobut-2-enoate + methanethiol + H+  (system)
   Genes: megL [WP_039905426.1]

L-threonine degradation I
1. 2-iminobutanoate deaminase, EC 3.5.99.10
   2-iminobutanoate + H+ + H2O → 2-oxobutanoate + ammonium  (system)
   Genes: NQ514_RS10590 [WP_007287851.1]
2. phosphate propionyltransferase;phosphate propanoyltransferase, EC 2.3.1.222
   propanoyl-CoA + phosphate ⇌ CoA + propanoyl phosphate  (system)
   Genes: pduL [WP_007287926.1]
   Evidence: PMID 17158662

hypoglycin biosynthesis
1. 2-iminobutanoate deaminase, EC 3.5.99.10
   2-iminobutanoate + H+ + H2O → 2-oxobutanoate + ammonium  (system)
   Genes: NQ514_RS10590 [WP_007287851.1]

D-sorbitol degradation I
1. fructokinase;ATP:D-fructose 6-phosphotransferase;manno(fructo)kinase, EC 2.7.1.4
   ATP + beta-D-fructofuranose → ADP + beta-D-fructofuranose 6-phosphate + H+  (system)
   Genes: NQ514_RS07815 [WP_007287037.1] or NQ514_RS01815 [WP_039905125.1]

mannitol cycle
1. fructokinase;ATP:D-fructose 6-phosphotransferase;manno(fructo)kinase, EC 2.7.1.4
   ATP + beta-D-fructofuranose → ADP + beta-D-fructofuranose 6-phosphate + H+  (system)
   Genes: NQ514_RS07815 [WP_007287037.1] or NQ514_RS01815 [WP_039905125.1]
2. mannitol-1-phosphate 5-dehydrogenase, EC 1.1.1.17
   D-mannitol 1-phosphate + NAD+ ⇌ beta-D-fructofuranose 6-phosphate + NADH + H+  (system)
   Genes: NQ514_RS02080 [WP_007285878.1]
   Evidence: PMID 9309770

sucrose degradation VII (sucrose 3-dehydrogenase)
1. fructokinase;ATP:D-fructose 6-phosphotransferase;manno(fructo)kinase, EC 2.7.1.4
   ATP + beta-D-fructofuranose → ADP + beta-D-fructofuranose 6-phosphate + H+  (system)
   Genes: NQ514_RS07815 [WP_007287037.1] or NQ514_RS01815 [WP_039905125.1]

methyl phomopsenoate biosynthesis
1. farnesyl diphosphate synthase;omega,E,E-farnesyl diphosphate synthase;farnesyl pyrophosphate synthase, EC 2.5.1.10
   isopentenyl diphosphate + geranyl diphosphate → (2E,6E)-farnesyl diphosphate + diphosphate  (system)
   Genes: NQ514_RS06310 [WP_007287345.1]
2. geranylgeranyl pyrophosphate synthase;geranylgeranyl diohosphate synthase;geranylgeranyl diphosphate synthase;omega,E,E,E-geranyl-geranyl diphosphate synthase;farnesyltranstransferase;fusicoccadiene synthase, EC 2.5.1.29
   isopentenyl diphosphate + (2E,6E)-farnesyl diphosphate → geranylgeranyl diphosphate + diphosphate  (system)
   Genes: NQ514_RS06310 [WP_007287345.1]

carbon tetrachloride degradation II
1. NADP-dependent formate dehydrogenase, EC 1.17.1.10
   formate + NADP+ ⇌ CO2 + NADPH  (system)
   Genes: fdhF [WP_007285423.1] or NQ514_RS04990 [WP_007286007.1] or fdhF [WP_078687977.1]
2. corrinoid/iron-sulfur protein
   2 carbon tetrachloride + A(H2) → an oxidized electron carrier + 2 chloride + 2 trichloromethyl radical + 2 H+  (system)
   Genes: acsC [WP_007286360.1] or acsD [WP_007286361.1]

brassicicene C biosynthesis
1. geranylgeranyl pyrophosphate synthase;geranylgeranyl diohosphate synthase;geranylgeranyl diphosphate synthase;omega,E,E,E-geranyl-geranyl diphosphate synthase;farnesyltranstransferase;fusicoccadiene synthase, EC 2.5.1.29
   isopentenyl diphosphate + (2E,6E)-farnesyl diphosphate → geranylgeranyl diphosphate + diphosphate  (system)
   Genes: NQ514_RS06310 [WP_007287345.1]

fusicoccin A biosynthesis
1. geranylgeranyl pyrophosphate synthase;geranylgeranyl diohosphate synthase;geranylgeranyl diphosphate synthase;omega,E,E,E-geranyl-geranyl diphosphate synthase;farnesyltranstransferase;fusicoccadiene synthase, EC 2.5.1.29
   isopentenyl diphosphate + (2E,6E)-farnesyl diphosphate → geranylgeranyl diphosphate + diphosphate  (system)
   Genes: NQ514_RS06310 [WP_007287345.1]

geranylgeranyl diphosphate biosynthesis
1. geranylgeranyl pyrophosphate synthase;geranylgeranyl diohosphate synthase;geranylgeranyl diphosphate synthase;omega,E,E,E-geranyl-geranyl diphosphate synthase;farnesyltranstransferase;fusicoccadiene synthase, EC 2.5.1.29
   isopentenyl diphosphate + (2E,6E)-farnesyl diphosphate → geranylgeranyl diphosphate + diphosphate  (system)
   Genes: NQ514_RS06310 [WP_007287345.1]

ophiobolin F biosynthesis
1. geranylgeranyl pyrophosphate synthase;geranylgeranyl diohosphate synthase;geranylgeranyl diphosphate synthase;omega,E,E,E-geranyl-geranyl diphosphate synthase;farnesyltranstransferase;fusicoccadiene synthase, EC 2.5.1.29
   isopentenyl diphosphate + (2E,6E)-farnesyl diphosphate → geranylgeranyl diphosphate + diphosphate  (system)
   Genes: NQ514_RS06310 [WP_007287345.1]

paspaline biosynthesis
1. geranylgeranyl pyrophosphate synthase;geranylgeranyl diohosphate synthase;geranylgeranyl diphosphate synthase;omega,E,E,E-geranyl-geranyl diphosphate synthase;farnesyltranstransferase;fusicoccadiene synthase, EC 2.5.1.29
   isopentenyl diphosphate + (2E,6E)-farnesyl diphosphate → geranylgeranyl diphosphate + diphosphate  (system)
   Genes: NQ514_RS06310 [WP_007287345.1]

plaunotol biosynthesis
1. geranylgeranyl pyrophosphate synthase;geranylgeranyl diohosphate synthase;geranylgeranyl diphosphate synthase;omega,E,E,E-geranyl-geranyl diphosphate synthase;farnesyltranstransferase;fusicoccadiene synthase, EC 2.5.1.29
   isopentenyl diphosphate + (2E,6E)-farnesyl diphosphate → geranylgeranyl diphosphate + diphosphate  (system)
   Genes: NQ514_RS06310 [WP_007287345.1]

flavin biosynthesis IV (mammalian)
1. riboflavin kinase, EC 2.7.1.26
   ATP + riboflavin → ADP + FMN + H+  (system)
   Genes: NQ514_RS06770 [WP_007287251.1]
2. FAD synthetase;FMN adenylyltransferase, EC 2.7.7.2
   ATP + FMN + H+ → FAD + diphosphate  (system)
   Genes: NQ514_RS06770 [WP_007287251.1]

methanol oxidation to carbon dioxide
1. formate dehydrogenase, EC 1.17.99.7
   an oxidized electron carrier + formate + H+ → CO2 + A(H2)  (system)
   Genes: fdhF [WP_078687976.1]

L-alanine biosynthesis III
1. cysteine desulfurase;L-cysteine:[protein cysteine] sulfurtransferase
   L-cysteine + -Cys- → L-alanine + C15812  (system)
   Genes: NQ514_RS12975 [WP_007286339.1] or nifS [WP_024038265.1]

tRNA-uridine 2-thiolation (cytoplasmic)
1. cysteine desulfurase;L-cysteine:[protein cysteine] sulfurtransferase
   L-cysteine + -Cys- → L-alanine + C15812  (system)
   Genes: NQ514_RS12975 [WP_007286339.1] or nifS [WP_024038265.1]

tRNA-uridine 2-thiolation (mammalian mitochondria)
1. cysteine desulfurase;L-cysteine:[protein cysteine] sulfurtransferase
   L-cysteine + -Cys- → L-alanine + C15812  (system)
   Genes: NQ514_RS12975 [WP_007286339.1] or nifS [WP_024038265.1]

tRNA-uridine 2-thiolation (thermophilic bacteria)
1. cysteine desulfurase;L-cysteine:[protein cysteine] sulfurtransferase
   L-cysteine + -Cys- → L-alanine + C15812  (system)
   Genes: NQ514_RS12975 [WP_007286339.1] or nifS [WP_024038265.1]

D-allose degradation
1. allose-6-phosphate isomerase
   aldehydo-D-allose 6-phosphate ⇌ D-allulose 6-phosphate  (system)
   Genes: rpiB [WP_007287633.1]

pyridoxal 5'-phosphate biosynthesis I
1. 1-deoxy-D-xylulose-5-phosphate synthase;1-deoxy-D-xylulose 5-phosphate synthase;1-deoxyxylulose-5-phosphate synthase, EC 2.2.1.7
   D-glyceraldehyde 3-phosphate + H+ + pyruvate → CO2 + 1-deoxy-D-xylulose 5-phosphate  (system)
   Genes: NQ514_RS00025 [WP_007287651.1] or NQ514_RS00580 [WP_039905158.1]

L-tryptophan biosynthesis
1. tryptophan synthase;tryptophan synthase beta subunit dimer, EC 4.2.1.122
   indole + L-serine → L-tryptophan + H2O  (system)
   Genes: NQ514_RS10805 [WP_007287897.1]
2. anthranilate synthase, EC 4.1.3.27
   chorismate + L-glutamine ⇌ anthranilate + L-glutamate + H+ + pyruvate  (system)
   Genes: NQ514_RS07830 [WP_007287034.1]

nicotinate degradation III
1. dimethylmaleate hydratase, EC 4.2.1.85
   (2R,3S)-2,3-dimethylmalate ⇌ dimethylmaleate + H2O  (system)
   Genes: leuC [WP_007286234.1] or leuD [WP_039905685.1]

L-isoleucine biosynthesis II
1. 2,3-dihydroxy-3-methylvalerate hydro-lyase;(R)-2,3-dihydroxy-3-methylpentanoate dehydratase;dihydroxy-acid dehydratase, EC 4.2.1.9
   (R)-2,3-dihydroxy-3-methylpentanoate → (S)-3-methyl-2-oxopentanoate + H2O  (system)
   Genes: ilvD [WP_007285554.1]
2. (S)-2-aceto-2-hydroxybutanoate synthase;acetohydroxybutanoate synthase;pyruvate:2-oxobutanoate acetaldehydetransferase (decarboxylating), EC 2.2.1.6
   2-oxobutanoate + H+ + pyruvate → (S)-2-aceto-2-hydroxybutanoate + CO2  (system)
   Genes: ilvB [WP_007286752.1]

L-isoleucine biosynthesis IV
1. 2,3-dihydroxy-3-methylvalerate hydro-lyase;(R)-2,3-dihydroxy-3-methylpentanoate dehydratase;dihydroxy-acid dehydratase, EC 4.2.1.9
   (R)-2,3-dihydroxy-3-methylpentanoate → (S)-3-methyl-2-oxopentanoate + H2O  (system)
   Genes: ilvD [WP_007285554.1]
2. (S)-2-aceto-2-hydroxybutanoate synthase;acetohydroxybutanoate synthase;pyruvate:2-oxobutanoate acetaldehydetransferase (decarboxylating), EC 2.2.1.6
   2-oxobutanoate + H+ + pyruvate → (S)-2-aceto-2-hydroxybutanoate + CO2  (system)
   Genes: ilvB [WP_007286752.1]

phosphatidate metabolism, as a signaling molecule
1. diacylglycerol kinase, EC 2.7.1.107
   ATP + 1,2-Diacyl-sn-glycerol → ADP + 1-acyl-2-hexadecenoyl-sn-glycero-3-phosphate + H+  (system)
   Genes: NQ514_RS07705 [WP_007287059.1]

purine deoxyribonucleosides degradation II
1. deoxyinosine phosphorylase, EC 2.4.2.1
   2'-deoxyinosine + phosphate ⇌ 2-deoxy-alpha-D-ribose 1-phosphate + hypoxanthine  (system)
   Genes: deoD [WP_007286955.1]
2. deoxyguanosine phosphorylase, EC 2.4.2.1
   2'-deoxyguanosine + phosphate ⇌ 2-deoxy-alpha-D-ribose 1-phosphate + guanine  (system)
   Genes: deoD [WP_007286955.1]

alginate degradation
1. 2-keto-3-deoxygluconate kinase;2-dehydro-3-deoxygluconokinase;2-keto-3-deoxy-gluconate kinase;2-dehydro-3-deoxy-D-gluconate kinase;2-dehydro-3-deoxygluconate kinase, EC 2.7.1.178, 2.7.1.45
   2-dehydro-3-deoxy-D-gluconate + ATP → 2-dehydro-3-deoxy-D-gluconate 6-phosphate + ADP + H+  (system)
   Genes: NQ514_RS03565 [WP_039905229.1]

pyrimidine deoxyribonucleotides biosynthesis from CTP
1. deoxycytidylate deaminase;dCMP deaminase, EC 3.5.4.12
   dCMP + H+ + H2O → ammonium + dUMP  (system)
   Genes: NQ514_RS07595 [WP_007287082.1]

N6-L-threonylcarbamoyladenosine37-modified tRNA biosynthesis
1. N6-L-threonylcarbamoyladenine synthase, EC 2.3.1.234
   (L-threonylcarbamoyl)adenylate + 16S -rRNA adenine → AMP + N6-L-threonylcarbamoyladenine37-tRNAs  (system)
   Genes: tsaD [WP_007285842.1]

pyrimidine ribonucleosides degradation
1. cytidine deaminase, EC 3.5.4.5
   cytidine + H+ + H2O → ammonium + uridine  (system)
   Genes: NQ514_RS09270 [WP_007286716.1]
2. uridine phosphorylase, EC 2.4.2.2, 2.4.2.3
   phosphate + uridine ⇌ alpha-D-ribose-1-phosphate + uracil  (system)
   Genes: NQ514_RS02495 [WP_007285793.1]

pyrimidine ribonucleosides salvage II
1. cytidine deaminase, EC 3.5.4.5
   cytidine + H+ + H2O → ammonium + uridine  (system)
   Genes: NQ514_RS09270 [WP_007286716.1]

UTP and CTP de novo biosynthesis
1. CTP synthetase;CTP synthase, EC 6.3.4.2
   ATP + L-glutamine + UTP + H2O → ADP + CTP + L-glutamate + 2 H+ + phosphate  (system)
   Genes: pyrG [WP_007287165.1]
2. UMP kinase, EC 2.7.4.22, 2.7.4.14
   ATP + UMP → ADP + UDP  (system)
   Genes: pyrH [WP_007286644.1]

UTP and CTP dephosphorylation I
1. CTP synthetase;CTP synthase, EC 6.3.4.2
   ATP + L-glutamine + UTP + H2O → ADP + CTP + L-glutamate + 2 H+ + phosphate  (system)
   Genes: pyrG [WP_007287165.1]

UTP and CTP dephosphorylation II
1. CTP synthetase;CTP synthase, EC 6.3.4.2
   ATP + L-glutamine + UTP + H2O → ADP + CTP + L-glutamate + 2 H+ + phosphate  (system)
   Genes: pyrG [WP_007287165.1]

adenosylcobinamide-GDP salvage from cobinamide I
1. ATP:adenosylcobinamide phosphotransferase, EC 2.7.1.156
   adenosylcobinamide + ATP → adenosyl-cobinamide phosphate + ADP + H+  (system)
   Genes: cobU [WP_007286520.1]
2. adenosylcobinamide-phosphate guanylyltransferase;GTP:adenosylcobinamide-phosphate guanylyltransferase;cobinamide phosphate guanylyltransferase, EC 2.7.7.62
   adenosyl-cobinamide phosphate + GTP + H+ → adenosylcobinamide-GDP + diphosphate  (system)
   Genes: cobU [WP_007286520.1]

adenosylcobinamideGDP salvage from cobinamide II
1. adenosylcobinamide-phosphate synthase, EC 6.3.1.10
   ATP + adenosylcobyrate + (R)-1-amino-2-propanol O-2-phosphate → adenosyl-cobinamide phosphate + ADP + H+ + phosphate  (system)
   Genes: cbiB [WP_007286515.1]
2. adenosylcobinamide-phosphate guanylyltransferase;GTP:adenosylcobinamide-phosphate guanylyltransferase;cobinamide phosphate guanylyltransferase, EC 2.7.7.62
   adenosyl-cobinamide phosphate + GTP + H+ → adenosylcobinamide-GDP + diphosphate  (system)
   Genes: cobU [WP_007286520.1]

superpathway of adenosylcobalamin salvage from cobinamide I
1. ATP:adenosylcobinamide phosphotransferase, EC 2.7.1.156
   adenosylcobinamide + ATP → adenosyl-cobinamide phosphate + ADP + H+  (system)
   Genes: cobU [WP_007286520.1]
2. adenosylcobinamide-phosphate guanylyltransferase;GTP:adenosylcobinamide-phosphate guanylyltransferase;cobinamide phosphate guanylyltransferase, EC 2.7.7.62
   adenosyl-cobinamide phosphate + GTP + H+ → adenosylcobinamide-GDP + diphosphate  (system)
   Genes: cobU [WP_007286520.1]

superpathway of adenosylcobalamin salvage from cobinamide II
1. adenosylcobinamide-phosphate synthase, EC 6.3.1.10
   ATP + adenosylcobyrate + (R)-1-amino-2-propanol O-2-phosphate → adenosyl-cobinamide phosphate + ADP + H+ + phosphate  (system)
   Genes: cbiB [WP_007286515.1]
2. adenosylcobinamide-phosphate guanylyltransferase;GTP:adenosylcobinamide-phosphate guanylyltransferase;cobinamide phosphate guanylyltransferase, EC 2.7.7.62
   adenosyl-cobinamide phosphate + GTP + H+ → adenosylcobinamide-GDP + diphosphate  (system)
   Genes: cobU [WP_007286520.1]

L-phenylalanine biosynthesis I
1. chorismate mutase, EC 5.4.99.5
   chorismate ⇌ prephenate  (system)
   Genes: NQ514_RS05055 [WP_007285992.1]
2. prephenate dehydratase, EC 4.2.1.51
   prephenate + H+ ⇌ CO2 + 3-phenyl-2-oxopropanoate + H2O  (system)
   Genes: NQ514_RS05055 [WP_007285992.1]

L-phenylalanine biosynthesis II
1. chorismate mutase, EC 5.4.99.5
   chorismate ⇌ prephenate  (system)
   Genes: NQ514_RS05055 [WP_007285992.1]

L-tyrosine biosynthesis I
1. chorismate mutase, EC 5.4.99.5
   chorismate ⇌ prephenate  (system)
   Genes: NQ514_RS05055 [WP_007285992.1]

L-tyrosine biosynthesis II
1. chorismate mutase, EC 5.4.99.5
   chorismate ⇌ prephenate  (system)
   Genes: NQ514_RS05055 [WP_007285992.1]
2. arogenate dehydrogenase, EC 1.3.1.78
   L-arogenate + NADP+ → CO2 + NADPH + L-tyrosine  (system)
   Genes: NQ514_RS05070 [WP_007285989.1]

L-tyrosine biosynthesis III
1. chorismate mutase, EC 5.4.99.5
   chorismate ⇌ prephenate  (system)
   Genes: NQ514_RS05055 [WP_007285992.1]

bacilysin biosynthesis
1. chorismate mutase, EC 5.4.99.5
   chorismate ⇌ prephenate  (system)
   Genes: NQ514_RS05055 [WP_007285992.1]

salinosporamide A biosynthesis
1. chorismate mutase, EC 5.4.99.5
   chorismate ⇌ prephenate  (system)
   Genes: NQ514_RS05055 [WP_007285992.1]

glycocholate metabolism (bacteria)
1. glycocholate hydrolase, EC 3.5.1.24
   glycocholate + H2O → cholate + glycine  (system)
   Genes: bsh [WP_007285606.1]
2. cholate 7alpha-hydroxy dehydrogenase;7-alpha-hydroxysteroid dehydrogenase, EC 1.1.1.159
   cholate + NAD+ → 3alpha,12alpha-dihydroxy-7-oxo-5beta-cholan-24-oate + NADH + H+  (system)
   Genes: hdhA [WP_007286966.1]

acetoin degradation
1. acetoin dehydrogenase, EC 2.3.1.190
   ACTN + CoA + NAD+ → acetaldehyde + acetyl-CoA + NADH + H+  (system)
   Genes: NQ514_RS00730 [WP_007285353.1]

tunicamycin biosynthesis
1. UTP diphosphatase;UTP pyrophosphatase, EC 3.6.1.9
   UTP + H2O → diphosphate + H+ + UMP  (system)
   Genes: NQ514_RS05785 [WP_007286592.1]
   Evidence: PMID 12218018

cardiolipin biosynthesis I
1. cardiolipin synthase
   2 L-1-PHOSPHATIDYL-GLYCEROL → CARDIOLIPIN + glycerol  (system)
   Genes: cls [WP_007286033.1] or cls [WP_007286851.1]
2. CDP-diacylglycerol glycerol-3-phosphate 3-phosphatidyltransferase;phosphatidylglycerophosphate synthase;CDP-diacylglycerol--glycerol-3-phosphate 3-phosphatidyltransferase;phosphatidylglycerolphosphate synthase, EC 2.7.8.5
   CDP-DAG + sn-glycerol 3-phosphate → CMP + 1-(3-sn-phosphatidyl)-sn-glycerol 3-phosphate + H+  (system)
   Genes: pgsA [WP_007287240.1]

indole glucosinolate activation (herbivore attack)
1. indole-3-acetonitrile nitrilase;(indole-3-yl)acetonitrilase, EC 3.5.5.1
   (indole-3-yl)acetonitrile + 2 H2O → ammonium + (indol-3-yl)acetate  (system)
   Genes: NQ514_RS11220 [WP_007287539.1]

indole-3-acetate biosynthesis II
1. indole-3-acetonitrile nitrilase;(indole-3-yl)acetonitrilase, EC 3.5.5.1
   (indole-3-yl)acetonitrile + 2 H2O → ammonium + (indol-3-yl)acetate  (system)
   Genes: NQ514_RS11220 [WP_007287539.1]
2. indole-3-acetonitrile nitrile hydratase, EC 4.2.1.84
   (indole-3-yl)acetonitrile + H2O → (indol-3-yl)acetamide  (system)
   Genes: NQ514_RS11220 [WP_007287539.1]
   Evidence: PMID 11607511

indole-3-acetate biosynthesis V (bacteria and fungi)
1. indole-3-acetonitrile nitrilase;(indole-3-yl)acetonitrilase, EC 3.5.5.1
   (indole-3-yl)acetonitrile + 2 H2O → ammonium + (indol-3-yl)acetate  (system)
   Genes: NQ514_RS11220 [WP_007287539.1]

3-dehydroquinate biosynthesis II (archaea)
1. aspartate kinase;aspartokinase, EC 2.7.2.4
   ATP + L-aspartate → ADP + L-aspartyl-4-phosphate  (system)
   Genes: NQ514_RS07735 [WP_007287053.1] or dapG [WP_007287244.1]
2. aspartate semialdehyde dehydrogenase;aspartate-beta-semialdehyde dehydrogenase;aspartate-semialdehyde dehydrogenase, EC 1.2.1.11
   L-aspartate 4-semialdehyde + NADP+ + phosphate ⇌ L-aspartyl-4-phosphate + NADPH + H+  (system)
   Genes: NQ514_RS03600 [WP_007285529.1]

L-homoserine biosynthesis
1. aspartate kinase;aspartokinase, EC 2.7.2.4
   ATP + L-aspartate → ADP + L-aspartyl-4-phosphate  (system)
   Genes: NQ514_RS07735 [WP_007287053.1] or dapG [WP_007287244.1]
2. aspartate semialdehyde dehydrogenase;aspartate-beta-semialdehyde dehydrogenase;aspartate-semialdehyde dehydrogenase, EC 1.2.1.11
   L-aspartate 4-semialdehyde + NADP+ + phosphate ⇌ L-aspartyl-4-phosphate + NADPH + H+  (system)
   Genes: NQ514_RS03600 [WP_007285529.1]

ectoine biosynthesis
1. aspartate kinase;aspartokinase, EC 2.7.2.4
   ATP + L-aspartate → ADP + L-aspartyl-4-phosphate  (system)
   Genes: NQ514_RS07735 [WP_007287053.1] or dapG [WP_007287244.1]
2. aspartate semialdehyde dehydrogenase;aspartate-beta-semialdehyde dehydrogenase;aspartate-semialdehyde dehydrogenase, EC 1.2.1.11
   L-aspartate 4-semialdehyde + NADP+ + phosphate ⇌ L-aspartyl-4-phosphate + NADPH + H+  (system)
   Genes: NQ514_RS03600 [WP_007285529.1]

grixazone biosynthesis
1. aspartate kinase;aspartokinase, EC 2.7.2.4
   ATP + L-aspartate → ADP + L-aspartyl-4-phosphate  (system)
   Genes: NQ514_RS07735 [WP_007287053.1] or dapG [WP_007287244.1]
2. aspartate semialdehyde dehydrogenase;aspartate-beta-semialdehyde dehydrogenase;aspartate-semialdehyde dehydrogenase, EC 1.2.1.11
   L-aspartate 4-semialdehyde + NADP+ + phosphate ⇌ L-aspartyl-4-phosphate + NADPH + H+  (system)
   Genes: NQ514_RS03600 [WP_007285529.1]

norspermidine biosynthesis
1. aspartate kinase;aspartokinase, EC 2.7.2.4
   ATP + L-aspartate → ADP + L-aspartyl-4-phosphate  (system)
   Genes: NQ514_RS07735 [WP_007287053.1] or dapG [WP_007287244.1]
2. aspartate semialdehyde dehydrogenase;aspartate-beta-semialdehyde dehydrogenase;aspartate-semialdehyde dehydrogenase, EC 1.2.1.11
   L-aspartate 4-semialdehyde + NADP+ + phosphate ⇌ L-aspartyl-4-phosphate + NADPH + H+  (system)
   Genes: NQ514_RS03600 [WP_007285529.1]

spermidine biosynthesis II
1. aspartate kinase;aspartokinase, EC 2.7.2.4
   ATP + L-aspartate → ADP + L-aspartyl-4-phosphate  (system)
   Genes: NQ514_RS07735 [WP_007287053.1] or dapG [WP_007287244.1]
2. aspartate semialdehyde dehydrogenase;aspartate-beta-semialdehyde dehydrogenase;aspartate-semialdehyde dehydrogenase, EC 1.2.1.11
   L-aspartate 4-semialdehyde + NADP+ + phosphate ⇌ L-aspartyl-4-phosphate + NADPH + H+  (system)
   Genes: NQ514_RS03600 [WP_007285529.1]

L-glutamate degradation II
1. aspartate ammonia-lyase, EC 4.3.1.1
   L-aspartate ⇌ ammonium + fumarate  (system)
   Genes: NQ514_RS05245 [WP_007285954.1]
2. aspartate aminotransferase;aspartate transaminase, EC 2.6.1.1
   2-oxoglutarate + L-aspartate ⇌ L-glutamate + oxaloacetate  (system)
   Genes: NQ514_RS01860 [WP_007285677.1] or NQ514_RS12130 [WP_007286178.1] or NQ514_RS05885 [WP_039905937.1]

L-asparagine degradation I
1. L-asparaginase, EC 3.5.1.38, 3.5.1.1
   L-asparagine + H2O → ammonium + L-aspartate  (system)
   Genes: NQ514_RS12990 [WP_007286343.1]

L-asparagine degradation III (mammalian)
1. L-asparaginase, EC 3.5.1.38, 3.5.1.1
   L-asparagine + H2O → ammonium + L-aspartate  (system)
   Genes: NQ514_RS12990 [WP_007286343.1]
2. aspartate aminotransferase;aspartate transaminase, EC 2.6.1.1
   2-oxoglutarate + L-aspartate ⇌ L-glutamate + oxaloacetate  (system)
   Genes: NQ514_RS01860 [WP_007285677.1] or NQ514_RS12130 [WP_007286178.1] or NQ514_RS05885 [WP_039905937.1]

superpathway of L-aspartate and L-asparagine biosynthesis
1. L-asparaginase, EC 3.5.1.38, 3.5.1.1
   L-asparagine + H2O → ammonium + L-aspartate  (system)
   Genes: NQ514_RS12990 [WP_007286343.1]

L-asparagine biosynthesis II
1. L-aspartate:ammonia ligase (AMP-forming);asparagine synthetase, EC 6.3.1.1
   ammonium + ATP + L-aspartate → AMP + L-asparagine + diphosphate + H+  (system)
   Genes: asnA [WP_039905269.1]

nitric oxide biosynthesis II (mammals)
1. arginosuccinate synthetase;argininosuccinate synthase, EC 6.3.4.5
   ATP + L-aspartate + L-citrulline → AMP + L-arginino-succinate + diphosphate + H+  (system)
   Genes: NQ514_RS08910 [WP_007286791.1]
2. argininosuccinate lyase;argininosuccinase, EC 4.3.2.1
   L-arginino-succinate ⇌ L-arginine + fumarate  (system)
   Genes: argH [WP_007287849.1]

4-hydroxy-2(1H)-quinolone biosynthesis
1. anthranilate synthase, EC 4.1.3.27
   chorismate + L-glutamine ⇌ anthranilate + L-glutamate + H+ + pyruvate  (system)
   Genes: NQ514_RS07830 [WP_007287034.1]

acridone alkaloid biosynthesis
1. anthranilate synthase, EC 4.1.3.27
   chorismate + L-glutamine ⇌ anthranilate + L-glutamate + H+ + pyruvate  (system)
   Genes: NQ514_RS07830 [WP_007287034.1]

aminopropanol phosphate biosynthesis II
1. D-aminopropanol dehydrogenase, EC 1.1.1.75
   aminoacetone + NADH + H+ → (R)-1-aminopropan-2-ol + NAD+  (system)
   Genes: NQ514_RS04480 [WP_007286110.1]

staphyloxanthin biosynthesis
1. 4,4'-diaponeurosporenal dehydrogenase
   4,4'-diaponeurosporenal + NAD+ + H2O → 4,4'-diaponeurosporenoate + NADH + 2 H+  (system)
   Genes: NQ514_RS10220 [WP_007287773.1]

poly(glycerol phosphate) wall teichoic acid biosynthesis
1. polyisoprenyl-major teichoic acid--peptidoglycan teichoic acid transferase
   ditrans,octacis-undecaprenyldiphospho-[(N-acetyl-beta-D-glucosaminyl)-(1,4)-]-N-acetyl-alpha-D-muramoyl-L-alanyl-gamma-D-glutamyl-meso-2,6-diaminopimeloyl-D-alanyl-D-alanine + D-Alanyl-alanyl-poly(glycerolphosphate) + H2O → di-trans,octa-cis-undecaprenyl phosphate + Gro-P-Teichoic-peptidoglycan + 2 H+ + di-trans,octa-cis-undecaprenyl diphosphate  (system)
   Genes: NQ514_RS11720 [WP_007287435.1]

acetaldehyde biosynthesis I
1. alcohol dehydrogenase;ethanol dehydrogenase;NAD-dependent alcohol dehydrogenase;ethanol:NAD+ oxidoreductase, EC 1.1.1.1
   ethanol + NAD+ ⇌ acetaldehyde + NADH + H+  (system)
   Genes: adhE [WP_078687971.1]

chitin degradation to ethanol
1. alcohol dehydrogenase;ethanol dehydrogenase;NAD-dependent alcohol dehydrogenase;ethanol:NAD+ oxidoreductase, EC 1.1.1.1
   ethanol + NAD+ ⇌ acetaldehyde + NADH + H+  (system)
   Genes: adhE [WP_078687971.1]

ethanol degradation I
1. alcohol dehydrogenase;ethanol dehydrogenase;NAD-dependent alcohol dehydrogenase;ethanol:NAD+ oxidoreductase, EC 1.1.1.1
   ethanol + NAD+ ⇌ acetaldehyde + NADH + H+  (system)
   Genes: adhE [WP_078687971.1]
2. acetaldehyde dehydrogenase (acylating);acetaldehyde dehydrogenase (acetylating);acylating aldehyde dehydrogenase, EC 1.2.1.10
   acetaldehyde + CoA + NAD+ ⇌ acetyl-CoA + NADH + H+  (system)
   Genes: adhE [WP_078687971.1]

ethanol degradation II
1. alcohol dehydrogenase;ethanol dehydrogenase;NAD-dependent alcohol dehydrogenase;ethanol:NAD+ oxidoreductase, EC 1.1.1.1
   ethanol + NAD+ ⇌ acetaldehyde + NADH + H+  (system)
   Genes: adhE [WP_078687971.1]

pyruvate fermentation to ethanol I
1. alcohol dehydrogenase;ethanol dehydrogenase;NAD-dependent alcohol dehydrogenase;ethanol:NAD+ oxidoreductase, EC 1.1.1.1
   ethanol + NAD+ ⇌ acetaldehyde + NADH + H+  (system)
   Genes: adhE [WP_078687971.1]
2. acetaldehyde dehydrogenase (acylating);acetaldehyde dehydrogenase (acetylating);acylating aldehyde dehydrogenase, EC 1.2.1.10
   acetaldehyde + CoA + NAD+ ⇌ acetyl-CoA + NADH + H+  (system)
   Genes: adhE [WP_078687971.1]

pyruvate fermentation to ethanol II
1. alcohol dehydrogenase;ethanol dehydrogenase;NAD-dependent alcohol dehydrogenase;ethanol:NAD+ oxidoreductase, EC 1.1.1.1
   ethanol + NAD+ ⇌ acetaldehyde + NADH + H+  (system)
   Genes: adhE [WP_078687971.1]

L-alanine biosynthesis I
1. alanine racemase, EC 5.1.1.1
   L-alanine ⇌ D-alanine  (system)
   Genes: alr [WP_007286842.1] or alr [WP_039906077.1]

L-alanine degradation I
1. alanine racemase, EC 5.1.1.1
   L-alanine ⇌ D-alanine  (system)
   Genes: alr [WP_007286842.1] or alr [WP_039906077.1]

(aminomethyl)phosphonate degradation
1. adenine phosphoribosyltransferase, EC 2.4.2.7
   adenine + 5-phospho-alpha-D-ribose 1-diphosphate → AMP + diphosphate  (system)
   Genes: NQ514_RS12585 [WP_007286259.1]

adenine and adenosine salvage I
1. adenosine phosphorylase, EC 2.4.2.1
   adenosine + phosphate ⇌ adenine + alpha-D-ribose-1-phosphate  (system)
   Genes: deoD [WP_007286955.1]
2. adenine phosphoribosyltransferase, EC 2.4.2.7
   adenine + 5-phospho-alpha-D-ribose 1-diphosphate → AMP + diphosphate  (system)
   Genes: NQ514_RS12585 [WP_007286259.1]

adenine and adenosine salvage II
1. adenine phosphoribosyltransferase, EC 2.4.2.7
   adenine + 5-phospho-alpha-D-ribose 1-diphosphate → AMP + diphosphate  (system)
   Genes: NQ514_RS12585 [WP_007286259.1]

glyphosate degradation III
1. adenine phosphoribosyltransferase, EC 2.4.2.7
   adenine + 5-phospho-alpha-D-ribose 1-diphosphate → AMP + diphosphate  (system)
   Genes: NQ514_RS12585 [WP_007286259.1]

adenine and adenosine salvage V
1. adenosine phosphorylase, EC 2.4.2.1
   adenosine + phosphate ⇌ adenine + alpha-D-ribose-1-phosphate  (system)
   Genes: deoD [WP_007286955.1]

L-cysteine biosynthesis VI (from L-methionine)
1. S-adenosylhomocysteine nucleosidase, EC 3.2.2.9
   S-adenosyl-L-homocysteine + H2O → adenine + S-ribosyl-L-homocysteine  (system)
   Genes: NQ514_RS10605 [WP_007287855.1]
2. S-ribosylhomocysteine lyase, EC 4.4.1.21
   S-ribosyl-L-homocysteine → autoinducer 2 + L-homocysteine  (system)
   Genes: NQ514_RS00665 [WP_007285367.1]

S-adenosyl-L-methionine cycle I
1. S-adenosylhomocysteine nucleosidase, EC 3.2.2.9
   S-adenosyl-L-homocysteine + H2O → adenine + S-ribosyl-L-homocysteine  (system)
   Genes: NQ514_RS10605 [WP_007287855.1]
2. S-ribosylhomocysteine lyase, EC 4.4.1.21
   S-ribosyl-L-homocysteine → autoinducer 2 + L-homocysteine  (system)
   Genes: NQ514_RS00665 [WP_007285367.1]

autoinducer AI-2 biosynthesis I
1. S-adenosylhomocysteine nucleosidase, EC 3.2.2.9
   S-adenosyl-L-homocysteine + H2O → adenine + S-ribosyl-L-homocysteine  (system)
   Genes: NQ514_RS10605 [WP_007287855.1]
2. S-ribosylhomocysteine lyase, EC 4.4.1.21
   S-ribosyl-L-homocysteine → autoinducer 2 + L-homocysteine  (system)
   Genes: NQ514_RS00665 [WP_007285367.1]

autoinducer AI-2 biosynthesis II (Vibrio)
1. S-adenosylhomocysteine nucleosidase, EC 3.2.2.9
   S-adenosyl-L-homocysteine + H2O → adenine + S-ribosyl-L-homocysteine  (system)
   Genes: NQ514_RS10605 [WP_007287855.1]
2. S-ribosylhomocysteine lyase, EC 4.4.1.21
   S-ribosyl-L-homocysteine → autoinducer 2 + L-homocysteine  (system)
   Genes: NQ514_RS00665 [WP_007285367.1]

L-cysteine biosynthesis I
1. serine acetyltransferase;serine O-acetyltransferase, EC 2.3.1.30
   acetyl-CoA + L-serine → O-acetyl-L-serine + CoA  (system)
   Genes: epsC [WP_007287136.1]
2. cysteine synthase;L-cysteine synthase;O-acetylserine sulfhydrylase, EC 2.5.1.47
   O-acetyl-L-serine + hydrogen sulfide ⇌ acetate + L-cysteine + H+  (system)
   Genes: cysK [WP_007285724.1] or cysK [WP_039906134.1]

L-ornithine biosynthesis I
1. acetylornithine aminotransferase;acetylornithine transaminase;N-acetylornithine aminotransferase, EC 2.6.1.11
   2-oxoglutarate + N-acetyl-L-ornithine ⇌ N-acetyl-L-glutamate 5-semialdehyde + L-glutamate  (system)
   Genes: NQ514_RS13730 [WP_007286493.1]
2. acetylglutamate kinase, EC 2.7.2.8
   N-acetyl-L-glutamate + ATP ⇌ ADP + N-acetylglutamyl-phosphate  (system)
   Genes: argB [WP_007286494.1]

L-homocysteine biosynthesis
1. O-acetylhomoserine sulfhydrylase, EC 2.5.1.49
   O-acetyl-L-homoserine + hydrogen sulfide ⇌ acetate + L-homocysteine + H+  (system)
   Genes: NQ514_RS02830 [WP_007285725.1] or NQ514_RS10825 [WP_007287901.1]

methanogenesis from methanol
1. methanol:MtaC protein Co-methyltransferase, EC 2.1.1.90
   methanol + Co(I)FeSP + H+ → METHYL-MTAC + H2O  (system)
   Genes: NQ514_RS08260 [WP_007286938.1]

protein O-glycosylation (Neisseria)
1. N,N'-diacetylbacilliosaminyl-1-phosphate transferase, EC 2.7.8.36
   UDP-N,N'-diacetylbacillosamine + tri-trans,hepta-cis-undecaprenyl phosphate → N,N'-diacetyl-alpha-D-bacillosaminyl-diphospho-tri-trans,hepta-cis-undecaprenol + UMP  (system)
   Genes: NQ514_RS11920 [WP_007287392.1]
   Evidence: PMID 16618123
2. galactosaminyl-alpha1,3-N,N'-diacetylbacillosaminyl-alpha1-diphospho-di-trans,octa-cis-undecaprenol synthase
   N,N'-diacetyl-alpha-D-bacillosaminyl-diphospho-tri-trans,hepta-cis-undecaprenol + UDP-alpha-D-galactose → alpha-D-galactosyl-(1rarr3)-N,N'-diacetyl-alpha-D-bacillosaminyl-diphospho-di-trans,octa-cis-undecaprenol + H+ + UDP  (system)
   Genes: NQ514_RS11915 [WP_007287393.1]
   Evidence: PMID 21542610

L-valine biosynthesis
1. pyruvate:pyruvate acetaldehydetransferase (decarboxylating);alpha-acetolactate synthase;(S)-2-acetolactate synthase, EC 2.2.1.6
   H+ + 2 pyruvate → (S)-2-acetolactate + CO2  (system)
   Genes: ilvB [WP_007286752.1]
2. (R)-2,3-dihydroxy-3-methylbutanoate isomeroreductase;(2R)-2,3-dihydroxy-3-methylbutanoate:NADP+ oxidoreductase (isomerizing), EC 1.1.1.86
   (S)-2-acetolactate + NADPH + H+ → (2R)-2,3-dihydroxy-3-methylbutanoate + NADP+  (system)
   Genes: ilvC [WP_039905996.1]

pyruvate fermentation to (R)-acetoin I
1. pyruvate:pyruvate acetaldehydetransferase (decarboxylating);alpha-acetolactate synthase;(S)-2-acetolactate synthase, EC 2.2.1.6
   H+ + 2 pyruvate → (S)-2-acetolactate + CO2  (system)
   Genes: ilvB [WP_007286752.1]

pyruvate fermentation to (R)-acetoin II
1. pyruvate:pyruvate acetaldehydetransferase (decarboxylating);alpha-acetolactate synthase;(S)-2-acetolactate synthase, EC 2.2.1.6
   H+ + 2 pyruvate → (S)-2-acetolactate + CO2  (system)
   Genes: ilvB [WP_007286752.1]

pyruvate fermentation to (S)-acetoin
1. pyruvate:pyruvate acetaldehydetransferase (decarboxylating);alpha-acetolactate synthase;(S)-2-acetolactate synthase, EC 2.2.1.6
   H+ + 2 pyruvate → (S)-2-acetolactate + CO2  (system)
   Genes: ilvB [WP_007286752.1]

pyruvate fermentation to isobutanol (engineered)
1. pyruvate:pyruvate acetaldehydetransferase (decarboxylating);alpha-acetolactate synthase;(S)-2-acetolactate synthase, EC 2.2.1.6
   H+ + 2 pyruvate → (S)-2-acetolactate + CO2  (system)
   Genes: ilvB [WP_007286752.1]
2. (R)-2,3-dihydroxy-3-methylbutanoate isomeroreductase;(2R)-2,3-dihydroxy-3-methylbutanoate:NADP+ oxidoreductase (isomerizing), EC 1.1.1.86
   (S)-2-acetolactate + NADPH + H+ → (2R)-2,3-dihydroxy-3-methylbutanoate + NADP+  (system)
   Genes: ilvC [WP_039905996.1]

L-lysine fermentation to acetate and butanoate
1. acetate kinase, EC 2.7.2.1
   acetate + ATP ⇌ acetyl phosphate + ADP  (system)
   Genes: NQ514_RS06225 [WP_007287363.1]
2. phosphate acetyltransferase;phosphotransacetylase, EC 2.3.1.8
   acetyl-CoA + phosphate ⇌ acetyl phosphate + CoA  (system)
   Genes: pduL [WP_007287926.1]

acetate and ATP formation from acetyl-CoA I
1. acetate kinase, EC 2.7.2.1
   acetate + ATP ⇌ acetyl phosphate + ADP  (system)
   Genes: NQ514_RS06225 [WP_007287363.1]
2. phosphate acetyltransferase;phosphotransacetylase, EC 2.3.1.8
   acetyl-CoA + phosphate ⇌ acetyl phosphate + CoA  (system)
   Genes: pduL [WP_007287926.1]

glycine degradation (Stickland reaction)
1. acetate kinase, EC 2.7.2.1
   acetate + ATP ⇌ acetyl phosphate + ADP  (system)
   Genes: NQ514_RS06225 [WP_007287363.1]

pyruvate fermentation to acetate IV
1. acetate kinase, EC 2.7.2.1
   acetate + ATP ⇌ acetyl phosphate + ADP  (system)
   Genes: NQ514_RS06225 [WP_007287363.1]
2. phosphate acetyltransferase;phosphotransacetylase, EC 2.3.1.8
   acetyl-CoA + phosphate ⇌ acetyl phosphate + CoA  (system)
   Genes: pduL [WP_007287926.1]

protein N-glycosylation (bacterial)
1. N,N'-diacetylbacilliosaminyl-1-phosphate transferase, EC 2.7.8.36
   UDP-N,N'-diacetylbacillosamine + tri-trans,hepta-cis-undecaprenyl phosphate → N,N'-diacetyl-alpha-D-bacillosaminyl-diphospho-tri-trans,hepta-cis-undecaprenol + UMP  (system)
   Genes: NQ514_RS11920 [WP_007287392.1]
   Evidence: PMID 16618123